Citric Acid Cycle in an organism or community that the file does not name
Subsystem of E. coli iJR904 (bioasp/meneco-pp), a genome-scale metabolic model of an organism or community that the file does not name. It holds 13 reactions.
The model file names no subsystems; reactions are grouped by the subsystem or pathway that their identifiers have in BiGG, VMH, KEGG or MetaCyc, so a group may be only a fragment of its pathway.

- acon-C + H2O ⇌ Isocitrate in the cytosol. Aconitase (half-reaction B, Isocitrate hydro-lyase) (EC 4.2.1.3), no gene assigned.
- Isocitrate + Nicotinamide adenine dinucleotide phosphate ⇌ CO2 + 2-Oxoglutarate + Nicotinamide adenine dinucleotide phosphate - reduced in the cytosol. Isocitrate dehydrogenase (NADP) (EC 1.1.1.42), no gene assigned.
- 2-Oxoglutarate + Coenzyme A + Nicotinamide adenine dinucleotide → CO2 + Succinyl-CoA + Nicotinamide adenine dinucleotide - reduced in the cytosol. 2-Oxogluterate dehydrogenase (EC 1.2.1.52, 1.2.4.2, 1.8.1.4), no gene assigned.
- ATP C10H12N5O13P3 + Coenzyme A + Succinate ⇌ ADP C10H12N5O10P2 + Succinyl-CoA + Phosphate in the cytosol. Succinyl-CoA synthetase (ADP-forming) (EC 6.2.1.5), no gene assigned.
- 2-Demethylmenaquinol 8 + Fumarate → Succinate + 2-Demethylmenaquinone 8 in the cytosol. Fumarate reductase (EC 1.3.99.1), no gene assigned.
- Fumarate + H2O ⇌ mal-L in the cytosol. Fumarase (EC 4.2.1.2), no gene assigned.
- mal-L + Nicotinamide adenine dinucleotide ⇌ H+ + Oxaloacetate + Nicotinamide adenine dinucleotide - reduced in the cytosol. Malate dehydrogenase (EC 1.1.1.299, 1.1.1.37), no gene assigned.
- Acetyl-CoA + H2O + Oxaloacetate → H+ + Citrate + Coenzyme A in the cytosol. Citrate synthase (EC 2.3.3.1, 2.3.3.16, 2.3.3.3), no gene assigned.
- Citrate → Acetate + Oxaloacetate in the cytosol. Citrate lyase (EC 4.1.3.6), no gene assigned.
- mal-L + O2 ⇌ Hydrogen peroxide + Oxaloacetate in the cytosol. Malate oxidase (EC 1.1.5.4), no gene assigned.
- mal-L + Ubiquinone-8 → Ubiquinol-8 + Oxaloacetate in the cytosol. Malate dehydrogenase (ubiquinone 8 as acceptor), no gene assigned.
- mal-L + Menaquinone 8 → Menaquinol 8 + Oxaloacetate in the cytosol. Malate dehydrogenase (menaquinone 8 as acceptor), no gene assigned.
- Fumarate + Menaquinol 8 → Succinate + Menaquinone 8 in the cytosol. Fumarate reductase, no gene assigned.